Pathway: Metabolic pathways - Notothenia coriiceps (black rockcod) (part 7 of 11)
KEGG pathway ncc01100
Organism: Notothenia coriiceps (black rockcod) (Eukaryotes > Animals > Fishes > other Teleostei)
Genes are placed on KEGG's reference pathway by orthology. The organism may not use every step.

[Further reactions]
* Phenylpyruvate <=> 2-Hydroxy-3-phenylpropenoate (R01378, EC 5.3.2.1). Catalysed by phenylpyruvate tautomerase: mif (104961162).
* L-Phenylalanine <=> Phenylpyruvate. L-Phenylalanine + H2O + Oxygen <=> Phenylpyruvate + Ammonia + Hydrogen peroxide (R00689, EC 1.4.3.2). Catalysed by L-amino-acid oxidase: 104942625.
* Phenylacetic acid <=> Phenylacetaldehyde. Phenylacetaldehyde + NAD+ + H2O <=> Phenylacetic acid + NADH + H+ (R02536, EC 1.2.1.5). Catalysed by aldehyde dehydrogenase (NAD(P)+): aldh3b4, aldh3b1.
* Phenylacetic acid <=> Phenylacetaldehyde. Phenylacetaldehyde + NADP+ + H2O <=> Phenylacetic acid + NADPH + H+ (R02537, EC 1.2.1.5). Catalysed by aldehyde dehydrogenase (NAD(P)+): aldh3b4, aldh3b1.
* 3-Fumarylpyruvate <=> Fumarate + Pyruvate. 3-Fumarylpyruvate + H2O <=> Fumarate + Pyruvate (R01085, EC 3.7.1.5). Catalysed by acylpyruvate hydrolase: fahd1 (104964785).
* L-Phenylalanine <=> L-Tyrosine. Tetrahydrobiopterin + L-Phenylalanine + Oxygen <=> Dihydrobiopterin + L-Tyrosine + H2O (R01795, EC 1.14.16.1). Catalysed by phenylalanine-4-hydroxylase: pah (104945799).
* L-Tyrosine + 3,4-Dihydroxy-L-phenylalanine <=> Dopaquinone. 3,4-Dihydroxy-L-phenylalanine + L-Tyrosine + Oxygen <=> Dopaquinone + 3,4-Dihydroxy-L-phenylalanine + H2O (R02078, EC 1.14.18.1). Catalysed by tyrosinase: tyr.
* 3-(4-Hydroxyphenyl)pyruvate <=> 2-Hydroxy-3-(4-hydroxyphenyl)propenoate (R03342, EC 5.3.2.1). Catalysed by phenylpyruvate tautomerase: mif.
* 4-Hydroxyphenylacetaldehyde <=> 4-Hydroxyphenylacetate. 4-Hydroxyphenylacetaldehyde + NAD+ + H2O <=> 4-Hydroxyphenylacetate + NADH + H+ (R02695, EC 1.2.1.5). Catalysed by aldehyde dehydrogenase (NAD(P)+): aldh3b4, aldh3b1.
* 4-Hydroxyphenylacetaldehyde <=> 4-Hydroxyphenylacetate. 4-Hydroxyphenylacetaldehyde + NADP+ + H2O <=> 4-Hydroxyphenylacetate + NADPH + H+ (R02697, EC 1.2.1.5). Catalysed by aldehyde dehydrogenase (NAD(P)+): aldh3b4, aldh3b1.
* Mandelonitrile <=> Prunasin. Prunasin + H2O <=> Mandelonitrile + D-Glucose (R02558, EC 3.2.1.21). Catalysed by beta-glucosidase: gba3 (104968198).
* Prunasin <=> Amygdalin. Prunasin + D-Glucose <=> Amygdalin + H2O (R02985, EC 3.2.1.21). Catalysed by beta-glucosidase: gba3.
* Quercetin <=> Isoquercitrin. Isoquercitrin + H2O <=> Quercetin + beta-D-Glucose (R13065, EC 3.2.1.21). Catalysed by beta-glucosidase: gba3.
* 4-Coumaryl alcohol <=> p-Hydroxyphenyl lignin (R04007, EC 1.11.1.7). Catalysed by peroxiredoxin 6: 104954109, prdx6 (104967901).
* Coniferyl alcohol <=> Guaiacyl lignin (R02596, EC 1.11.1.7). Catalysed by peroxiredoxin 6: 104954109, prdx6.
* Sinapyl alcohol <=> Syringyl lignin (R03919, EC 1.11.1.7). Catalysed by peroxiredoxin 6: 104954109, prdx6.
* cis-Aconitate <=> Itaconate. cis-Aconitate <=> Itaconate + CO2 (R02243, EC 4.1.1.6). Catalysed by aconitate decarboxylase: acod1 (104958621).
* Citrate <=> beta-Citryl-L-glutamate. ATP + Citrate + L-Glutamate <=> ADP + Orthophosphate + beta-Citryl-L-glutamate (R10677, EC 6.3.1.17). Catalysed by beta-citrylglutamate/N-acetylaspartylglutamate synthase: rimkla (104955181).
* 3-Phospho-D-glyceroyl phosphate <=> 2,3-Bisphospho-D-glycerate (R01662, EC 5.4.2.4). Catalysed by bisphosphoglycerate/phosphoglycerate mutase: bpgm.
* 2,3-Bisphospho-D-glycerate <=> 3-Phospho-D-glycerate. 2,3-Bisphospho-D-glycerate + Protein histidine <=> 3-Phospho-D-glycerate + Protein N(tau)-phospho-L-histidine (R01516, EC 5.4.2.11). Catalysed by bisphosphoglycerate/phosphoglycerate mutase: bpgm.
* 2,3-Bisphospho-D-glycerate <=> 2-Phospho-D-glycerate. 2,3-Bisphospho-D-glycerate + H2O <=> 2-Phospho-D-glycerate + Orthophosphate (R09532, EC 3.1.3.80). Catalysed by multiple inositol-polyphosphate phosphatase / 2,3-bisphosphoglycerate 3-phosphatase: minpp1a (104956666).
* D-Ribulose 5-phosphate <=> D-Ribulose. ATP + D-Ribulose <=> ADP + D-Ribulose 5-phosphate (R01526, EC 2.7.1.47). Catalysed by D-ribulokinase: fggy (104967903).
* GTP <=> GMP. GTP + H2O <=> GMP + Diphosphate (R00426, EC 3.6.1.9). Catalysed by ectonucleotide pyrophosphatase/phosphodiesterase family member 1/3: 104951554.
* GMP <=> GDP. GDP + H2O <=> GMP + Orthophosphate (R00328, EC 3.6.1.5, 3.6.1.6). Catalysed by apyrase: entpd1, entpd3; ectonucleoside triphosphate diphosphohydrolase 5/6: 104960639, entpd5a (104960923); soluble calcium-activated nucleotidase 1: cant1b (104950180); ectonucleoside triphosphate diphosphohydrolase 4: 104967224.
* GDP <=> GTP. GTP + H2O <=> GDP + Orthophosphate (R00335, EC 3.6.1.5). Catalysed by apyrase: entpd1, entpd3.
* Guanosine 3',5'-bis(diphosphate) <=> GDP. Guanosine 3',5'-bis(diphosphate) + H2O <=> GDP + Diphosphate (R00336, EC 3.1.7.2). Catalysed by guanosine-3',5'-bis(diphosphate) 3'-pyrophosphohydrolase: hddc3 (104959066).
* GDP <=> GTP. GTP + Pyruvate <=> GDP + Phosphoenolpyruvate (R00430, EC 2.7.1.40). Catalysed by pyruvate kinase: pkmb, 104960504, pklr, 104962853.
* GTP <=> 3',5'-Cyclic GMP. GTP <=> 3',5'-Cyclic GMP + Diphosphate (R00434, EC 4.6.1.1, 4.6.1.2). Catalysed by guanylate cyclase, other: 104947122; adenylate cyclase 1: adcy1b (104962323); adenylate cyclase 2: 104952475, adcy2 (104962256); adenylate cyclase 3: 104942196, 104945720; adenylate cyclase 6: adcy6a (104952766), adcy6b (104967529); adenylate cyclase 8: si:dkey-206f10.1 (104955036); adenylate cyclase 9: adcy9a (104952968), adcy9b (104960152), 104960179; guanylate cyclase soluble subunit alpha: gucy1a2 (104945126), gucy1a1 (104949644); guanylate cyclase soluble subunit beta: gucy1b2 (104947142), gucy1b1 (104949643); guanylate cyclase 2F: 104958471, gucy2f (104962765); atrial natriuretic peptide receptor 2: 104954259, npr2 (104967923); guanylate cyclase 2G: 104949281, gucy2g (104956250).
* 3',5'-Cyclic GMP <=> GMP. 3',5'-Cyclic GMP + H2O <=> GMP (R01234, EC 3.1.4.17, 3.1.4.35). Catalysed by cGMP-inhibited 3',5'-cyclic phosphodiesterase B: pde3b (104964399); dual 3',5'-cyclic-AMP and -GMP phosphodiesterase 11: pde11al (104949904), 104965527; calcium/calmodulin-dependent 3',5'-cyclic nucleotide phosphodiesterase: 104951040, 104954336, 104954337, pde1b (104954769); rod cGMP-specific 3',5'-cyclic phosphodiesterase subunit beta: pde6b (104962348); cone cGMP-specific 3',5'-cyclic phosphodiesterase subunit alpha': pde6c (104962988), 104964615; retinal rod rhodopsin-sensitive cGMP 3',5'-cyclic phosphodiesterase subunit delta: pde6d (104947444); retinal rod rhodopsin-sensitive cGMP 3',5'-cyclic phosphodiesterase subunit gamma: pde6gb (104959406); retinal cone rhodopsin-sensitive cGMP 3',5'-cyclic phosphodiesterase subunit gamma: 104944980; high affinity cGMP-specific 3',5'-cyclic phosphodiesterase 9: pde9ac (104967129), 104967651; cGMP-specific 3',5'-cyclic phosphodiesterase: pde5aa (104957103); cGMP-dependent 3',5'-cyclic phosphodiesterase: pde2a (104940877); cAMP and cAMP-inhibited cGMP 3',5'-cyclic phosphodiesterase 10: pde10a (104952228); cGMP-inhibited 3',5'-cyclic phosphodiesterase A: pde3a (104943186), 104963733.
* Guanine <=> GMP. GMP + Diphosphate <=> Guanine + 5-Phospho-alpha-D-ribose 1-diphosphate (R01229, EC 2.4.2.8). Catalysed by hypoxanthine phosphoribosyltransferase: hprt1 (104944542), hprt1l (104956542).
* Xanthine <=> Xanthosine 5'-phosphate. Xanthosine 5'-phosphate + Diphosphate <=> Xanthine + 5-Phospho-alpha-D-ribose 1-diphosphate (R02142, EC 2.4.2.8). Catalysed by hypoxanthine phosphoribosyltransferase: hprt1, hprt1l.
* Xanthosine 5'-phosphate <=> Xanthosine. Xanthosine 5'-phosphate + H2O <=> Xanthosine + Orthophosphate (R02719, EC 3.1.3.5). Catalysed by 5'-nucleotidase: 104946496, 104949719, 104957953, nt5c2l1, nt5c1ab, nt5c2, 104967381; 5'-nucleotidase: nt5e.
* Xanthosine <=> Xanthine. Xanthosine + Orthophosphate <=> Xanthine + alpha-D-Ribose 1-phosphate (R02297, EC 2.4.2.1). Catalysed by purine-nucleoside phosphorylase: pnp, 104951009, 104951235, 104959946.
* 1,7-Dimethylxanthine <=> 5-Acetylamino-6-formylamino-3-methyluracil (R07940, EC 2.3.1.5). Catalysed by arylamine N-acetyltransferase: 104955050.
* dGTP <=> dGMP. dGTP + H2O <=> dGMP + Diphosphate (R01855, EC 3.6.1.-). Catalysed by XTP/dITP diphosphohydrolase: itpa (104943266).
* Deoxyguanosine <=> dGMP. ATP + Deoxyguanosine <=> ADP + dGMP (R01967, EC 2.7.1.113). Catalysed by deoxycitidine/deoxyadenosine/deoxyguanosine kinase: dck (104952207); deoxyguanosine kinase: dguok (104941578).
* Deoxyguanosine <=> dGMP. dGMP + H2O <=> Deoxyguanosine + Orthophosphate (R01968, EC 3.1.3.5, 3.1.3.89). Catalysed by 5'-nucleotidase: 104946496, 104949719, 104957953, nt5c2l1, nt5c1ab, nt5c2, 104967381; 5'-deoxynucleotidase: hddc2 (104949330); 5'-nucleotidase: nt5e.
* Deoxyguanosine <=> Guanine. Deoxyguanosine + Orthophosphate <=> Guanine + 2-Deoxy-D-ribose 1-phosphate (R01969, EC 2.4.2.1). Catalysed by purine-nucleoside phosphorylase: pnp, 104951009, 104951235, 104959946.
* Dihydrofolate <=> Folate. Dihydrofolate + NAD+ <=> Folate + NADH + H+ (R02235, EC 1.5.1.3). Catalysed by dihydrofolate reductase: 104947379, dhfr.
* Folate <=> Tetrahydrofolate. Tetrahydrofolate + 2 NAD+ <=> Folate + 2 NADH + 2 H+ (R00937, EC 1.5.1.3). Catalysed by dihydrofolate reductase: 104947379, dhfr.
* Tetrahydrofolate <=> 10-Formyltetrahydrofolate. 10-Formyltetrahydrofolate + NADP+ + H2O <=> Tetrahydrofolate + CO2 + NADPH + H+ (R00941, EC 1.5.1.6). Catalysed by formyltetrahydrofolate dehydrogenase: aldh1l2 (104948869).
* 5,10-Methylenetetrahydrofolate <=> 5-Methyltetrahydrofolate. 5-Methyltetrahydrofolate + NADP+ <=> 5,10-Methylenetetrahydrofolate + NADPH + H+ (R01224, EC 1.5.1.53). Catalysed by methylenetetrahydrofolate reductase (NADPH): mthfr (104955699).
* Folinic acid <=> 5,10-Methenyltetrahydrofolate. ATP + Folinic acid + H+ <=> ADP + Orthophosphate + 5,10-Methenyltetrahydrofolate (R02301, EC 6.3.3.2). Catalysed by 5-formyltetrahydrofolate cyclo-ligase: mthfs (104960627).
* Folate <=> Tetrahydrofolate. Tetrahydrofolate + 2 NADP+ <=> Folate + 2 NADPH + 2 H+ (R00940, EC 1.5.1.3). Catalysed by dihydrofolate reductase: 104947379, dhfr.
* Dihydrofolate <=> Folate. Dihydrofolate + NADP+ <=> Folate + NADPH + H+ (R02236, EC 1.5.1.3). Catalysed by dihydrofolate reductase: 104947379, dhfr.
* L-Methionine <=> 4-Methylthio-2-oxobutanoic acid. L-Methionine + H2O + Oxygen <=> 4-Methylthio-2-oxobutanoic acid + Ammonia + Hydrogen peroxide (R00648, EC 1.4.3.2). Catalysed by L-amino-acid oxidase: 104942625.
* Thiosulfate <=> Sulfite. Thiosulfate + Cyanide ion <=> Sulfite + Thiocyanate (R01931, EC 2.8.1.1). Catalysed by thiosulfate/3-mercaptopyruvate sulfurtransferase: mpst.
* ADP <=> AMP. ADP + H2O <=> AMP + Orthophosphate (R00122, EC 3.6.1.5). Catalysed by apyrase: entpd1, entpd3.
* AMP <=> Adenosine. ATP + Adenosine <=> ADP + AMP (R00185, EC 2.7.1.20). Catalysed by adenosine kinase: adk (104943453), 104948438.
* Adenosine <=> Adenine. Adenosine + Orthophosphate <=> Adenine + alpha-D-Ribose 1-phosphate (R01561, EC 2.4.2.1). Catalysed by purine-nucleoside phosphorylase: pnp, 104951009, 104951235, 104959946.
* AMP <=> Adenine. AMP + Diphosphate <=> Adenine + 5-Phospho-alpha-D-ribose 1-diphosphate (R00190, EC 2.4.2.7). Catalysed by adenine phosphoribosyltransferase: aprt (104964011).
* P1,P4-Bis(5'-adenosyl)tetraphosphate <=> ATP. P1,P4-Bis(5'-adenosyl)tetraphosphate + H2O <=> ATP + AMP (R00184, EC 3.6.1.17). Catalysed by bis(5'-nucleosidyl)-tetraphosphatase: nudt2 (104941147).
* ATP <=> AMP. ATP + H2O <=> AMP + Diphosphate (R00087, EC 3.6.1.9). Catalysed by ectonucleotide pyrophosphatase/phosphodiesterase family member 1/3: 104951554.
* ATP <=> 3',5'-Cyclic AMP. ATP <=> 3',5'-Cyclic AMP + Diphosphate (R00089, EC 4.6.1.1). Catalysed by adenylate cyclase 1: adcy1b; adenylate cyclase 2: 104952475, adcy2; adenylate cyclase 3: 104942196, 104945720; adenylate cyclase 6: adcy6a, adcy6b; adenylate cyclase 8: si:dkey-206f10.1; adenylate cyclase 9: adcy9a, adcy9b, 104960179.
* 3',5'-Cyclic AMP <=> AMP. 3',5'-Cyclic AMP + H2O <=> AMP (R00191, EC 3.1.4.17, 3.1.4.53). Catalysed by cAMP-specific phosphodiesterase 4: pde4ca (104944849), 104946909, pde4a (104950872), 104954895, 104955462, 104956763, pde4d (104967247); cGMP-inhibited 3',5'-cyclic phosphodiesterase B: pde3b; dual 3',5'-cyclic-AMP and -GMP phosphodiesterase 11: pde11al, 104965527; calcium/calmodulin-dependent 3',5'-cyclic nucleotide phosphodiesterase: 104951040, 104954336, 104954337, pde1b; cGMP-dependent 3',5'-cyclic phosphodiesterase: pde2a; high affinity cAMP-specific 3',5'-cyclic phosphodiesterase 7: pde7b (104945637), pde7a (104946204); high affinity cAMP-specific and IBMX-insensitive 3',5'-cyclic phosphodiesterase 8: pde8a (104953025), pde8b (104958688); cAMP and cAMP-inhibited cGMP 3',5'-cyclic phosphodiesterase 10: pde10a; cGMP-inhibited 3',5'-cyclic phosphodiesterase A: pde3a, 104963733.
* dATP <=> dADP. dATP + Pyruvate <=> dADP + Phosphoenolpyruvate (R01138, EC 2.7.1.40). Catalysed by pyruvate kinase: pkmb, 104960504, pklr, 104962853.
* dADP <=> dAMP. ATP + dAMP <=> ADP + dADP (R01547, EC 2.7.4.3). Catalysed by adenylate kinase: ak4, ak1, 104966482; adenylate kinase: ak6; adenylate/nucleoside-diphosphate kinase: ak9.
* dAMP <=> Deoxyadenosine. dAMP + H2O <=> Deoxyadenosine + Orthophosphate (R02088, EC 3.1.3.5, 3.1.3.89). Catalysed by 5'-nucleotidase: 104946496, 104949719, 104957953, nt5c2l1, nt5c1ab, nt5c2, 104967381; 5'-deoxynucleotidase: hddc2; 5'-nucleotidase: nt5e.
* Deoxyadenosine <=> Deoxyinosine. Deoxyadenosine + H2O <=> Deoxyinosine + Ammonia (R02556, EC 3.5.4.4). Catalysed by adenosine deaminase: 104949177; adenosine deaminase CECR1: 104941801, 104950117, 104950118.
* Deoxyadenosine <=> Adenine. Deoxyadenosine + Orthophosphate <=> Adenine + 2-Deoxy-D-ribose 1-phosphate (R02557, EC 2.4.2.1). Catalysed by purine-nucleoside phosphorylase: pnp, 104951009, 104951235, 104959946.
* dAMP <=> Deoxyadenosine. ATP + Deoxyadenosine <=> ADP + dAMP (R02089, EC 2.7.1.76). Catalysed by deoxycitidine/deoxyadenosine/deoxyguanosine kinase: dck.
* Sulfite <=> Sulfate. Sulfite + Oxygen + H2O <=> Sulfate + Hydrogen peroxide (R00533, EC 1.8.3.1). Catalysed by sulfite oxidase: suox (104955219).
* Hydrogen sulfide <=> S-Sulfanylglutathione. Hydrogen sulfide + Glutathione + Quinone <=> S-Sulfanylglutathione + Hydroquinone (R11929, EC 1.8.5.8). Catalysed by eukaryotic sulfide quinone oxidoreductase: sqor (104960093).
* S-Sulfanylglutathione <=> Sulfite. S-Sulfanylglutathione + Oxygen + H2O <=> Glutathione + Sulfite (R08678, EC 1.13.11.18). Catalysed by sulfur dioxygenase: ethe1 (104950320).
* Cob(I)yrinate a,c diamide <=> Adenosyl cobyrinate a,c diamide. Cob(I)yrinate a,c diamide + ATP <=> Adenosyl cobyrinate a,c diamide + Triphosphate (R05220, EC 2.5.1.17). Catalysed by cob(I)alamin adenosyltransferase: mmab.
* 1-(5'-Phosphoribosyl)-5-amino-4-imidazolecarboxamide <=> 5-Amino-4-imidazolecarboxyamide. 1-(5'-Phosphoribosyl)-5-amino-4-imidazolecarboxamide + Diphosphate <=> 5-Amino-4-imidazolecarboxyamide + 5-Phospho-alpha-D-ribose 1-diphosphate (R04378, EC 2.4.2.7). Catalysed by adenine phosphoribosyltransferase: aprt.
* Hypoxanthine <=> Deoxyinosine. Deoxyinosine + Orthophosphate <=> Hypoxanthine + 2-Deoxy-D-ribose 1-phosphate (R02748, EC 2.4.2.1). Catalysed by purine-nucleoside phosphorylase: pnp, 104951009, 104951235, 104959946.
* IMP <=> Hypoxanthine. IMP + Diphosphate <=> Hypoxanthine + 5-Phospho-alpha-D-ribose 1-diphosphate (R01132, EC 2.4.2.8). Catalysed by hypoxanthine phosphoribosyltransferase: hprt1, hprt1l.
* IMP <=> GMP. IMP + Ammonia + NADP+ <=> GMP + NADPH + H+ (R01134, EC 1.7.1.7). Catalysed by GMP reductase: gmpr (104950858), gmpr2 (104953876).
* Dimethylallyl diphosphate <=> tRNA containing 6-isopentenyladenosine. Dimethylallyl diphosphate + tRNA adenine <=> Diphosphate + tRNA containing 6-isopentenyladenosine (R01122, EC 2.5.1.75). Catalysed by tRNA dimethylallyltransferase: 104964632.
* 3-Methyl-2-oxobutanoic acid <=> [Dihydrolipoyllysine-residue (2-methylpropanoyl)transferase] S-(2-methylpropanoyl)dihydrolipoyllysine. 3-Methyl-2-oxobutanoic acid + Enzyme N6-(lipoyl)lysine <=> [Dihydrolipoyllysine-residue (2-methylpropanoyl)transferase] S-(2-methylpropanoyl)dihydrolipoyllysine + CO2 (R01701, EC 1.2.4.4). Catalysed by 2-oxoisovalerate dehydrogenase E1 component subunit alpha: bckdha.
* 2-Oxobutanoate <=> 2-(alpha-Hydroxypropyl)thiamine diphosphate. 2-Oxobutanoate + Thiamin diphosphate <=> 2-(alpha-Hydroxypropyl)thiamine diphosphate + CO2 (R10996, EC 1.2.4.4). Catalysed by 2-oxoisovalerate dehydrogenase E1 component subunit alpha: bckdha.
* 2-(alpha-Hydroxypropyl)thiamine diphosphate <=> Enzyme N6-(S-propyldihydrolipoyl)lysine. 2-(alpha-Hydroxypropyl)thiamine diphosphate + Enzyme N6-(lipoyl)lysine <=> Enzyme N6-(S-propyldihydrolipoyl)lysine + Thiamin diphosphate (R10997, EC 1.2.4.4). Catalysed by 2-oxoisovalerate dehydrogenase E1 component subunit alpha: bckdha.
* (S)-3-Methyl-2-oxopentanoic acid <=> [Dihydrolipoyllysine-residue (2-methylpropanoyl)transferase] S-(2-methylbutanoyl)dihydrolipoyllysine. (S)-3-Methyl-2-oxopentanoic acid + Enzyme N6-(lipoyl)lysine <=> [Dihydrolipoyllysine-residue (2-methylpropanoyl)transferase] S-(2-methylbutanoyl)dihydrolipoyllysine + CO2 (R04225, EC 1.2.4.4). Catalysed by 2-oxoisovalerate dehydrogenase E1 component subunit alpha: bckdha.
* alpha-D-Glucose <=> D-Fructose (R00878, EC 5.3.1.5). Catalysed by xylose isomerase: 104964951.
* D-Fructose <=> D-Fructose 6-phosphate. ATP + D-Fructose <=> ADP + D-Fructose 6-phosphate (R00760, EC 2.7.1.1). Catalysed by hexokinase: hk1, 104947841, 104952050, 104968313.
* D-Fructose 1-phosphate <=> Glycerone phosphate. D-Fructose 1-phosphate <=> Glycerone phosphate + D-Glyceraldehyde (R02568, EC 4.1.2.13). Catalysed by fructose-bisphosphate aldolase, class I: aldob, aldoa, aldoca, aldocb.
* alpha-D-Glucose <=> beta-D-Glucose (R01602, EC 5.1.3.3). Catalysed by aldose 1-epimerase: galm.
* beta-D-Glucose <=> beta-D-Glucose 6-phosphate. ATP + beta-D-Glucose <=> ADP + beta-D-Glucose 6-phosphate (R01600, EC 2.7.1.1, 2.7.1.2). Catalysed by hexokinase: hk1, 104947841, 104952050, 104968313; glucokinase: gck.
* beta-D-Glucose <=> beta-D-Glucose 6-phosphate. beta-D-Glucose + ADP <=> beta-D-Glucose 6-phosphate + AMP (R09086, EC 2.7.1.147). Catalysed by ADP-dependent glucokinase: 104950977, adpgk2.
* alpha-D-Glucose 6-phosphate <=> alpha-D-Glucose. alpha-D-Glucose 6-phosphate + H2O <=> alpha-D-Glucose + Orthophosphate (R01788, EC 3.1.3.9). Catalysed by glucose-6-phosphatase: g6pc3 (104956063), 104966242.
* (GlcNAc)1 (Man)1 (Ser/Thr)1 <=> (GlcNAc)2 (Man)1 (Ser/Thr)1. UDP-N-acetyl-D-glucosamine + G13026 <=> UDP + G13028 (R07621, EC 2.4.1.-). Catalysed by mannosyl alpha-1,6-glycoprotein beta-1,6-N-acetyl-glucosaminyltransferase, isozyme B: mgat5b.
* CTP <=> CMP. CTP + H2O <=> CMP + Diphosphate (R00515, EC 3.6.1.9, 3.6.1.-). Catalysed by ectonucleotide pyrophosphatase/phosphodiesterase family member 1/3: 104951554; putative bifunctional nucleoside triphosphate pyrophosphatase / methyltransferase: 104960522.
* CMP <=> Cytidine. CMP + H2O <=> Cytidine + Orthophosphate (R00511, EC 3.1.3.5, 3.1.3.91). Catalysed by 5'-nucleotidase: 104946496, 104949719, 104957953, nt5c2l1, nt5c1ab, nt5c2, 104967381; 5'-nucleotidase: nt5e; 7-methylguanosine nucleotidase: 104967618.
* Cytidine <=> Uridine. Cytidine + H2O <=> Uridine + Ammonia (R01878, EC 3.5.4.5). Catalysed by cytidine deaminase: cdab (104958028), 104964810.
* Malonate <=> Malonyl-CoA. ATP + Malonate + CoA <=> AMP + Diphosphate + Malonyl-CoA (R12300, EC 6.2.1.76, 6.2.1.-). Catalysed by malonyl-CoA/methylmalonyl-CoA synthetase: acsf3.
* Uracil <=> Pseudouridine 5'-phosphate. Uracil + D-Ribose 5-phosphate <=> Pseudouridine 5'-phosphate + H2O (R01055, EC 4.2.1.70). Catalysed by pseudouridylate synthase / pseudouridine kinase: 104946800.
* CMP <=> Cytidine. ATP + Cytidine <=> ADP + CMP (R00513, EC 2.7.1.48). Catalysed by uridine kinase: uck2b (104949685), 104967938.
* CMP <=> Cytidine. UTP + Cytidine <=> UDP + CMP (R00516). Catalysed by uridine kinase: uck2b, 104967938.
* CMP <=> Cytidine. GTP + Cytidine <=> GDP + CMP (R00517, EC 2.7.1.48). Catalysed by uridine kinase: uck2b, 104967938.
* CMP <=> Cytidine. dATP + Cytidine <=> dADP + CMP (R01548). Catalysed by uridine kinase: uck2b, 104967938.
* CMP <=> Cytidine. dGTP + Cytidine <=> dGDP + CMP (R02091). Catalysed by uridine kinase: uck2b, 104967938.
* CMP <=> Cytidine. dCTP + Cytidine <=> dCDP + CMP (R02371). Catalysed by uridine kinase: uck2b, 104967938.
* CMP <=> Cytidine. dUTP + Cytidine <=> dUDP + CMP (R02372). Catalysed by uridine kinase: uck2b, 104967938.
* CTP <=> CDP. CTP + H2O <=> CDP + Orthophosphate (R00569, EC 3.6.1.5). Catalysed by apyrase: entpd1, entpd3.
* CDP <=> CMP. ATP + CMP <=> ADP + CDP (R00512, EC 2.7.4.14). Catalysed by UMP-CMP kinase: cmpk1; UMP-CMP kinase 2, mitochondrial: cmpk2.
* CDP <=> CMP. CDP + H2O <=> CMP + Orthophosphate (R00514, EC 3.6.1.5). Catalysed by apyrase: entpd1, entpd3.
* dCTP <=> dCMP. dCTP + H2O <=> dCMP + Diphosphate (R01668, EC 3.6.1.12). Catalysed by dCTP diphosphatase: dctpp1 (104963069).
* UTP <=> UDP. UTP + H2O <=> UDP + Orthophosphate (R00159, EC 3.6.1.5). Catalysed by apyrase: entpd1, entpd3.
* dUDP <=> dUMP. ATP + dUMP <=> ADP + dUDP (R02098, EC 2.7.4.9). Catalysed by dTMP kinase: dtymk.
* L-Lysine + Biotin <=> Biocytin. Biocytin + H2O <=> Biotin + L-Lysine (R01077, EC 3.5.1.12). Catalysed by biotinidase: 104944686, btd (104944699).
* D-Proline <=> 1-Pyrroline-2-carboxylate. D-Proline + Oxygen <=> 1-Pyrroline-2-carboxylate + Hydrogen peroxide (R02894, EC 1.4.3.3). Catalysed by D-amino-acid oxidase: dao.
* Cadaverine <=> 5-Aminopentanal. Cadaverine + H2O + Oxygen <=> 5-Aminopentanal + Ammonia + Hydrogen peroxide (R06740, EC 1.4.3.21). Catalysed by primary-amine oxidase: aoc2 (104965635).
* D-Serine <=> Pyruvate. D-Serine <=> Pyruvate + Ammonia (R00221, EC 4.3.1.18). Catalysed by D-serine ammonia-lyase: 104953393.
* L-Serine <=> Dehydroalanine. L-Serine <=> Dehydroalanine + H2O (R00590, EC 4.3.1.17). Catalysed by L-serine/L-threonine ammonia-lyase: sdsl, sds.
* L-Serine <=> L-Cysteine. L-Serine + Hydrogen sulfide <=> L-Cysteine + H2O (R00891, EC 4.2.1.22). Catalysed by cystathionine beta-synthase: 104954634, 104960274.
* L-Serine <=> 5,10-Methylenetetrahydromethanopterin. L-Serine + 5,6,7,8-Tetrahydromethanopterin <=> 5,10-Methylenetetrahydromethanopterin + Glycine + H2O (R09099, EC 2.1.2.1). Catalysed by glycine hydroxymethyltransferase: shmt2, shmt1, 104966948.
* Chitin <=> N-Acetyl-D-glucosamine. Chitin + H2O <=> N-Acetyl-D-glucosamine + Chitin (R01206, EC 3.2.1.14). Catalysed by chitinase: 104955232, 104959213, 104959214, 104961357.
* N-Acetyl-D-glucosamine <=> N-Acetyl-D-mannosamine (R01207, EC 5.1.3.8). Catalysed by N-acylglucosamine 2-epimerase: renbp (104954841).
* Chitin <=> Chitobiose. Chitin + H2O <=> Chitobiose + Chitin (R02334, EC 3.2.1.14). Catalysed by chitinase: 104955232, 104959213, 104959214, 104961357.
* Chitobiose <=> N-Acetyl-D-glucosamine. Chitobiose + H2O <=> 2 N-Acetyl-D-glucosamine (R00022, EC 3.2.1.52). Catalysed by hexosaminidase: hexb, hexa.
* Uroporphyrinogen I <=> Coproporphyrinogen I. Uroporphyrinogen I <=> Coproporphyrinogen I + 4 CO2 (R04972, EC 4.1.1.37). Catalysed by uroporphyrinogen decarboxylase: urod.
* Heme <=> Biliverdin. Heme + 3 [Reduced NADPH---hemoprotein reductase] + 3 Oxygen <=> Biliverdin + CO + Fe2+ + 3 [Oxidized NADPH---hemoprotein reductase] + 3 H2O (R00311, EC 1.14.14.18). Catalysed by heme oxygenase 1: hmox1a (104950512); heme oxygenase 2: hmox2 (104960161), hmox2a (104965605).
* Heme <=> Cytochrome c. Cytochrome c <=> Apocytochrome c + Heme (R02480, EC 4.4.1.17). Catalysed by cytochrome c heme-lyase: 104967228.
* Heme <=> Heme O. Heme + H2O + trans,trans-Farnesyl diphosphate <=> Heme O + Diphosphate (R07411, EC 2.5.1.141). Catalysed by heme o synthase: cox10 (104945052).
* Heme O <=> Heme A. Heme O + H2O + 2 Acceptor <=> Heme A + 2 Reduced acceptor (R07412, EC 1.17.99.9). Catalysed by heme a synthase: cox15 (104955150).
* L-Proline <=> Hydroxyproline. L-Proline + 2-Oxoglutarate + Oxygen <=> Hydroxyproline + Succinate + CO2 (R01252, EC 1.14.11.2). Catalysed by prolyl 4-hydroxylase: 104943317, p4ha1b (104964567), p4ha3 (104967596).
* Hydroxyproline <=> L-1-Pyrroline-3-hydroxy-5-carboxylate. Hydroxyproline + NAD+ <=> L-1-Pyrroline-3-hydroxy-5-carboxylate + NADH + H+ (R03291, EC 1.5.1.2). Catalysed by pyrroline-5-carboxylate reductase: pycr3.
* Hydroxyproline <=> L-1-Pyrroline-3-hydroxy-5-carboxylate. Hydroxyproline + NADP+ <=> L-1-Pyrroline-3-hydroxy-5-carboxylate + NADPH + H+ (R03293, EC 1.5.1.2). Catalysed by pyrroline-5-carboxylate reductase: pycr3.
* Hydroxyproline <=> L-1-Pyrroline-3-hydroxy-5-carboxylate. Hydroxyproline + Quinone <=> L-1-Pyrroline-3-hydroxy-5-carboxylate + Hydroquinone (R03295, EC 1.5.5.3). Catalysed by hydroxyproline dehydrogenase: prodh2 (104953237).
* alpha-D-Ribose 1-phosphate <=> D-Ribose 5-phosphate (R01057, EC 5.4.2.2, 5.4.2.7). Catalysed by phosphoglucomutase: 104948953, pgm1; phosphoglucomutase / phosphopentomutase: pgm2.
* UMP <=> UTP. UTP + H2O <=> UMP + Diphosphate (R00662, EC 3.6.1.9, 3.6.1.-). Catalysed by ectonucleotide pyrophosphatase/phosphodiesterase family member 1/3: 104951554; putative bifunctional nucleoside triphosphate pyrophosphatase / methyltransferase: 104960522.
* UMP <=> Uridine. UMP + H2O <=> Uridine + Orthophosphate (R00963, EC 3.1.3.5). Catalysed by 5'-nucleotidase: 104946496, 104949719, 104957953, nt5c2l1, nt5c1ab, nt5c2, 104967381; 5'-nucleotidase: nt5e.
* UMP <=> Uridine. UTP + Uridine <=> UDP + UMP (R00967). Catalysed by uridine kinase: uck2b, 104967938.
* UMP <=> Uridine. GTP + Uridine <=> GDP + UMP (R00968, EC 2.7.1.48). Catalysed by uridine kinase: uck2b, 104967938.
* UMP <=> Uridine. ITP + Uridine <=> IDP + UMP (R00970). Catalysed by uridine kinase: uck2b, 104967938.
* UMP <=> Uridine. dGTP + Uridine <=> dGDP + UMP (R01880). Catalysed by uridine kinase: uck2b, 104967938.
* UMP <=> Uridine. dTTP + Uridine <=> dTDP + UMP (R02097). Catalysed by uridine kinase: uck2b, 104967938.
* UMP <=> Uridine. dCTP + Uridine <=> dCDP + UMP (R02327). Catalysed by uridine kinase: uck2b, 104967938.
* UMP <=> Uridine. dUTP + Uridine <=> dUDP + UMP (R02332). Catalysed by uridine kinase: uck2b, 104967938.
* Riboflavin <=> FMN. FMN + H2O <=> Riboflavin + Orthophosphate (R00548, EC 3.1.3.2). Catalysed by tartrate-resistant acid phosphatase type 5: acp5b (104965817), acp5a (104967896); low molecular weight phosphotyrosine protein phosphatase: acp1; lysosomal acid phosphatase: acp2 (104961607).
* FAD <=> FMN. FAD + H2O <=> AMP + FMN (R00160, EC 3.6.1.9). Catalysed by ectonucleotide pyrophosphatase/phosphodiesterase family member 1/3: 104951554.
* Thiamin diphosphate <=> Thiamin monophosphate. Thiamin diphosphate + H2O <=> Thiamin monophosphate + Orthophosphate (R00615, EC 3.6.1.15). Catalysed by nucleoside-triphosphatase: ntpcr.
* Thiamin diphosphate <=> Thiamin triphosphate. Thiamin triphosphate + H2O <=> Thiamin diphosphate + Orthophosphate (R00618, EC 3.6.1.28). Catalysed by thiamine-triphosphatase: thtpa (104941948).
* Thiamin diphosphate <=> Thiamin triphosphate. Thiamin diphosphate + ADP <=> Thiamin triphosphate + AMP (R11319, EC 2.7.4.3). Catalysed by adenylate kinase: ak4, ak1, 104966482.
* 1-Phosphatidyl-D-myo-inositol <=> Inositol 1-phosphate. 1-Phosphatidyl-D-myo-inositol + H2O <=> Inositol 1-phosphate + 1,2-Diacyl-sn-glycerol (R03332, EC 3.1.4.11). Catalysed by phosphatidylinositol phospholipase C, gamma-1: 104954784, plcg1; phosphatidylinositol phospholipase C, delta: plcd3a, 104955629, 104961884, 104963181; phosphatidylinositol phospholipase C, beta: plcb4, plcb2, plcb3, plcb1; phosphatidylinositol phospholipase C, epsilon: plce1; phosphatidylinositol phospholipase C, zeta: 104942417; phosphatidylinositol phospholipase C, eta: plch2b, 104958024, 104960732.
* Inositol 1-phosphate <=> myo-Inositol. Inositol 1-phosphate + H2O <=> myo-Inositol + Orthophosphate (R01185, EC 3.1.3.25). Catalysed by myo-inositol-1(or 4)-monophosphatase: 104946573.
* myo-Inositol + CDP-diacylglycerol <=> 1-Phosphatidyl-D-myo-inositol. CDP-diacylglycerol + myo-Inositol <=> CMP + 1-Phosphatidyl-D-myo-inositol (R01802, EC 2.7.8.11). Catalysed by CDP-diacylglycerol--inositol 3-phosphatidyltransferase: cdipt (104963085).
* 1-Phosphatidyl-D-myo-inositol <=> 1-Phosphatidyl-1D-myo-inositol 3-phosphate. ATP + 1-Phosphatidyl-D-myo-inositol <=> ADP + 1-Phosphatidyl-1D-myo-inositol 3-phosphate (R03362, EC 2.7.1.137, 2.7.1.154). Catalysed by phosphatidylinositol 3-kinase: pik3c3 (104958187); phosphatidylinositol-4-phosphate 3-kinase: pik3c2g (104942429).
* 1-Phosphatidyl-D-myo-inositol <=> 1-Phosphatidyl-1D-myo-inositol 3-phosphate. 1-Phosphatidyl-1D-myo-inositol 3-phosphate + H2O <=> 1-Phosphatidyl-D-myo-inositol + Orthophosphate (R03363, EC 3.1.3.64, 3.1.3.67). Catalysed by myotubularin: mtm1 (104965672); phosphatidylinositol-3,4,5-trisphosphate 3-phosphatase and dual-specificity protein phosphatase PTEN: ptena (104956663).
* 1-Phosphatidyl-D-myo-inositol <=> 1-Phosphatidyl-1D-myo-inositol 4-phosphate. 1-Phosphatidyl-1D-myo-inositol 4-phosphate + H2O <=> 1-Phosphatidyl-D-myo-inositol + Orthophosphate (R11680, EC 3.1.3.-). Catalysed by phosphatidylinositol 4-phosphatase: sacm1lb (104963785); phosphatidylinositol 4-phosphatase: inpp5f (104964604).
* 1-Phosphatidyl-1D-myo-inositol 4-phosphate <=> 1-Phosphatidyl-D-myo-inositol 4,5-bisphosphate. 1-Phosphatidyl-D-myo-inositol 4,5-bisphosphate + H2O <=> 1-Phosphatidyl-1D-myo-inositol 4-phosphate + Orthophosphate (R04404, EC 3.1.3.36). Catalysed by inositol polyphosphate 5-phosphatase INPP5B/F: ocrl (104941351), inpp5b (104965867); inositol polyphosphate 5-phosphatase INPP5E: inpp5e (104958594); synaptojanin: synj1 (104955646).
* 1-Phosphatidyl-1D-myo-inositol 4-phosphate <=> 1-Phosphatidyl-1D-myo-inositol 3,4-bisphosphate. ATP + 1-Phosphatidyl-1D-myo-inositol 4-phosphate <=> ADP + 1-Phosphatidyl-1D-myo-inositol 3,4-bisphosphate (R05795, EC 2.7.1.154). Catalysed by phosphatidylinositol-4-phosphate 3-kinase: pik3c2g.
* (GlcN)1 (Ino(acyl)-P)1 (Man)4 (EtN)1 (P)1 <=> (GlcN)1 (Ino(acyl)-P)1 (Man)4 (EtN)2 (P)2. Phosphatidylethanolamine + G00140 <=> 1,2-Diacyl-sn-glycerol + G00141 (R05923, EC 2.7.-.-). Catalysed by GPI ethanolamine phosphate transferase 2/3 subunit F: pigf.
* (GlcN)1 (Ino(acyl)-P)1 (Man)4 (EtN)2 (P)2 <=> (GlcN)1 (Ino(acyl)-P)1 (Man)4 (EtN)3 (P)3. Phosphatidylethanolamine + G00141 <=> 1,2-Diacyl-sn-glycerol + G00151 (R05924, EC 2.7.-.-). Catalysed by GPI ethanolamine phosphate transferase 2/3 subunit F: pigf.
